Cardiolipin Biosynthesis CL(18:1(9Z)/20:4(5Z,8Z,11Z,14Z)/18:1(9Z)/20:3(11Z,14Z,17Z)) (SMP0215602)

Organism: Homo sapiens
Category: Metabolite Pathway / Metabolic

Summary
Cardiolipin (CL) is an important component of the inner mitochondrial membrane where it constitutes about 20% of the total lipid composition. It is essential for the optimal function of numerous enzymes that are involved in mitochondrial energy metabolism (Wikipedia). Cardiolipin biosynthesis occurs mainly in the mitochondria, but there also exists an alternative synthesis route for CDP-diacylglycerol that takes place in the endoplasmic reticulum. This second route may supplement this pathway. All membrane-localized enzymes are coloured dark green in the image. First, dihydroxyacetone phosphate (or glycerone phosphate) from glycolysis is used by the cytosolic enzyme glycerol-3-phosphate dehydrogenase [NAD(+)] to synthesize sn-glycerol 3-phosphate. Second, the mitochondrial outer membrane enzyme glycerol-3-phosphate acyltransferase esterifies an acyl-group to the sn-1 position of sn-glycerol 3-phosphate to form 1-acyl-sn-glycerol 3-phosphate (lysophosphatidic acid or LPA). Third, the enzyme 1-acyl-sn-glycerol-3-phosphate acyltransferase converts LPA into phosphatidic acid (PA or 1,2-diacyl-sn-glycerol 3-phosphate) by esterifying an acyl-group to the sn-2 position of the glycerol backbone. PA is then transferred to the inner mitochondrial membrane to continue cardiolipin synthesis. Fourth, magnesium-dependent phosphatidate cytidylyltransferase catalyzes the conversion of PA into CDP-diacylglycerol. Fifth, CDP-diacylglycerol--glycerol-3-phosphate 3-phosphatidyltransferase synthesizes phosphatidylglycerophosphate (PGP). Sixth, phosphatidylglycerophosphatase and protein-tyrosine phosphatase dephosphorylates PGP to form phosphatidylglycerol (PG). Last, cardiolipin synthase catalyzes the synthesis of cardiolipin by transferring a phosphatidyl group from a second CDP-diacylglycerol to PG. It requires a divalent metal cation cofactor.

Reactions among these elements
1. Dihydroxyacetone phosphate + NADH => Glycerol 3-phosphate + NAD; enzyme: Glycerol-3-phosphate dehydrogenase [NAD(+)], cytoplasmic (GPD1)
2. Oleoyl-CoA + Glycerol 3-phosphate => Coenzyme A + LysoPA(18:1(9Z)/0:0); enzyme: Glycerol-3-phosphate acyltransferase (GPAM), glycerol-3-phosphate acyltransferase
3. LysoPA(18:1(9Z)/0:0) + Arachidonyl-CoA => PA(18:1(9Z)/20:4(5Z,8Z,11Z,14Z)) + Coenzyme A; enzyme: 1-Acyl-sn-glycerol-3-phosphate acyltransferase epsilon (AGPAT5)
4. Cytidine triphosphate + PA(18:1(9Z)/20:4(5Z,8Z,11Z,14Z)) => Pyrophosphate + CDP-DG(18:1(9Z)/20:4(5Z,8Z,11Z,14Z)); enzyme: Phosphatidate cytidylyltransferase 2 (CDS2)
5. CDP-DG(18:1(9Z)/20:4(5Z,8Z,11Z,14Z)) + Glycerol 3-phosphate => PGP(18:1(9Z)/20:4(5Z,8Z,11Z,14Z)) + Cytidine monophosphate; enzyme: CDP-diacylglycerol--glycerol-3-phosphate 3-phosphatidyltransferase, mitochondrial (PGS1)

Proteins
Glycerol-3-phosphate dehydrogenase [NAD(+)], cytoplasmic (GPD1, P21695); 1-Acyl-sn-glycerol-3-phosphate acyltransferase epsilon (AGPAT5, Q9NUQ2); Phosphatidate cytidylyltransferase 2 (CDS2, O95674); CDP-diacylglycerol--glycerol-3-phosphate 3-phosphatidyltransferase, mitochondrial (PGS1, Q32NB8); Phosphatidylglycerophosphatase and protein-tyrosine phosphatase 1 (PTPMT1, Q8WUK0); Cardiolipin synthase (CRLS1, Q9UJA2); Glycerol-3-phosphate acyltransferase

Genes in the diagram
GPAM

Metabolites
Arachidonyl-CoA; CDP-DG(18:1(9Z)/20:4(5Z,8Z,11Z,14Z)); Coenzyme A; Cytidine monophosphate; Cytidine triphosphate; Dihydroxyacetone phosphate; Glycerol 3-phosphate; Hydrogen Ion; LysoPA(18:1(9Z)/0:0); NAD; NADH; Oleoyl-CoA; PA(18:1(9Z)/20:4(5Z,8Z,11Z,14Z)); PG(16:0/16:0); PGP(18:1(9Z)/20:4(5Z,8Z,11Z,14Z)); Phosphate; Pyrophosphate; Water

References
PMID 16678169, PMID 21173190, PMID 22409430, PMID 16460752, PMID 24549054, PMID 7772607, PMID 14702039, PMID 17974005